Chlorocyclohexane and chlorobenzene degradation - Hydrogenophaga sp. PBC
KEGG pathway hyb00361
Organism: Hydrogenophaga sp. PBC (Prokaryotes > Bacteria > Betaproteobacteria > Hydrogenophaga)
Projected from a reference pathway through KEGG orthologs, so not all of it need apply to this organism.
Class: Metabolism > Xenobiotics biodegradation and metabolism

Reactions:
  Chloranil => Tetrachlorohydroquinone. Tetrachlorohydroquinone + NAD+ <=> Chloranil + NADH + H+ (R11585, EC 1.1.1.404). Catalysed by tetrachlorobenzoquinone reductase: Q5W_24670, Q5W_01280.
  2-Chloromaleylacetate => 2-Maleylacetate. 2-Chloromaleylacetate + NADH <=> 2-Maleylacetate + NAD+ + Cl- (R05355, EC 1.3.1.32). Catalysed by maleylacetate reductase: Q5W_08530.
  1,3,4,6-Tetrachloro-1,4-cyclohexadiene => 2,4,5-Trichloro-2,5-cyclohexadiene-1-ol. 1,3,4,6-Tetrachloro-1,4-cyclohexadiene + H2O <=> 2,4,5-Trichloro-2,5-cyclohexadiene-1-ol + Hydrochloric acid (R05369, EC 3.8.1.5). Catalysed by haloalkane dehalogenase: Q5W_10125.
  2,4,5-Trichloro-2,5-cyclohexadiene-1-ol => 2,5-Dichloro-2,5-cyclohexadiene-1,4-diol. 2,4,5-Trichloro-2,5-cyclohexadiene-1-ol + H2O <=> 2,5-Dichloro-2,5-cyclohexadiene-1,4-diol + Hydrochloric acid (R05370, EC 3.8.1.5). Catalysed by haloalkane dehalogenase: Q5W_10125.
  Benzene-1,2,4-triol => 2-Maleylacetate. Benzene-1,2,4-triol + Oxygen <=> 2-Maleylacetate (R03891, EC 1.13.11.37). Catalysed by hydroxyquinol 1,2-dioxygenase: Q5W_09245, Q5W_10810.
  2,5-Dichloro-carboxymethylenebut-2-en-4-olide => 2,5-Dichloro-4-oxohex-2-enedioate. 2,5-Dichloro-carboxymethylenebut-2-en-4-olide + H2O <=> 2,5-Dichloro-4-oxohex-2-enedioate (R06835, EC 3.1.1.45). Catalysed by carboxymethylenebutenolidase: Q5W_05175, Q5W_21235.
  2,5-Dichloro-4-oxohex-2-enedioate => 2-Chloro-3-oxoadipate. 2,5-Dichloro-4-oxohex-2-enedioate + 2 NADH + 2 H+ <=> 2-Chloro-3-oxoadipate + Hydrochloric acid + 2 NAD+ (R06848, EC 1.3.1.32). Catalysed by maleylacetate reductase: Q5W_08530.
  Chloroacetic acid => Glycolate. Chloroacetic acid + H2O <=> Glycolate + Hydrochloric acid (R05287, EC 3.8.1.2). Catalysed by 2-haloacid dehalogenase: Q5W_15630, Q5W_21200.
  cis-2-Chloro-4-carboxymethylenebut-2-en-1,4-olide => 2-Chloromaleylacetate. cis-2-Chloro-4-carboxymethylenebut-2-en-1,4-olide + H2O <=> 2-Chloromaleylacetate (R05511, EC 3.1.1.45). Catalysed by carboxymethylenebutenolidase: Q5W_05175, Q5W_21235.
  trans-4-Carboxymethylenebut-2-en-4-olide => 2-Maleylacetate. trans-4-Carboxymethylenebut-2-en-4-olide + H2O <=> 2-Maleylacetate (R06838, EC 3.1.1.45). Catalysed by carboxymethylenebutenolidase: Q5W_05175, Q5W_21235.
  2,4-Dichlorophenoxyacetate => 2,4-Dichlorophenol. 2,4-Dichlorophenoxyacetate + 2-Oxoglutarate + Oxygen <=> 2,4-Dichlorophenol + Glyoxylate + Succinate + CO2 (R05419, EC 1.14.11.-). Catalysed by 2,4-dichlorophenoxyacetate dioxygenase: Q5W_10610.
  4-Chlorophenoxyacetate => 4-Chlorophenol. 4-Chlorophenoxyacetate + 2-Oxoglutarate + Oxygen <=> 4-Chlorophenol + Glyoxylate + Succinate + CO2 (R05493, EC 1.14.11.-). Catalysed by 2,4-dichlorophenoxyacetate dioxygenase: Q5W_10610.
  cis-4-Carboxymethylenebut-2-en-4-olide => 2-Maleylacetate. cis-4-Carboxymethylenebut-2-en-4-olide + H2O <=> 2-Maleylacetate (R03893, EC 3.1.1.45). Catalysed by carboxymethylenebutenolidase: Q5W_05175, Q5W_21235.
  Protoanemonin => cis-Acetylacrylate. Protoanemonin + H2O <=> cis-Acetylacrylate (R05510, EC 3.1.1.45). Catalysed by carboxymethylenebutenolidase: Q5W_05175, Q5W_21235.
  beta-1,2,3,4,5,6-Hexachlorocyclohexane => beta-2,3,4,5,6-Pentachlorocyclohexanol. beta-1,2,3,4,5,6-Hexachlorocyclohexane + H2O <=> beta-2,3,4,5,6-Pentachlorocyclohexanol + Hydrochloric acid (R07669, EC 3.8.1.5). Catalysed by haloalkane dehalogenase: Q5W_10125.
  beta-2,3,4,5,6-Pentachlorocyclohexanol => beta-2,3,5,6-Tetrachloro-1,4-cyclohexanediol. beta-2,3,4,5,6-Pentachlorocyclohexanol + H2O <=> beta-2,3,5,6-Tetrachloro-1,4-cyclohexanediol + Hydrochloric acid (R07670, EC 3.8.1.5). Catalysed by haloalkane dehalogenase: Q5W_10125.
  2,3,5-Trichlorodienelactone => 2,3,5-Trichloromaleylacetate. 2,3,5-Trichlorodienelactone + H2O <=> 2,3,5-Trichloromaleylacetate (R09136, EC 3.1.1.45). Catalysed by carboxymethylenebutenolidase: Q5W_05175, Q5W_21235.
  2,3,5-Trichloromaleylacetate => 2,4-Dichloro-3-oxoadipate. 2,3,5-Trichloromaleylacetate + 2 NADH + 2 H+ <=> 2,4-Dichloro-3-oxoadipate + 2 NAD+ + Hydrochloric acid (R09137, EC 1.3.1.32). Catalysed by maleylacetate reductase: Q5W_08530.
  2,3,5-Trichloromaleylacetate => 2,4-Dichloro-3-oxoadipate. 2,3,5-Trichloromaleylacetate + 2 NADPH + 2 H+ <=> 2,4-Dichloro-3-oxoadipate + 2 NADP+ + Hydrochloric acid (R09138, EC 1.3.1.32). Catalysed by maleylacetate reductase: Q5W_08530.
